One subsystem of Model Exported from COBRA Toolbox (hongzhonglu/yeast_GEM_multi_omics_analysis), a genome-scale metabolic model of Saccharomyces cerevisiae S288C: 4 reactions and 1 gene.

1. H+ transport, mitochondrion-mitochondrial membrane
   H+ (s_0799) <-> H+ (s_3094)  (cytoplasm)

2. glycerol 3-phosphate transport, mitochondrion-mitochondrial membrane
   glycerol 3-phosphate (s_0770) <-> glycerol 3-phosphate (s_3218)  (cytoplasm)

3. CTP transport, mitochondrion-mitochondrial membrane
   CTP (s_0541) <-> CTP (s_3093)  (cytoplasm)
   Genes: RIM2

4. diphosphate transport, mitochondrion-mitochondrial membrane
   diphosphate (s_0636) <-> diphosphate (s_3095)  (cytoplasm)

Subsystem: Transport [m, mm]